One subsystem of BR_LR_Cellulose (itsamit/BovineGut), a genome-scale metabolic model of an organism or community that the file does not name: 90 reactions and 68 genes.
The model file names no subsystems; reactions are grouped by the subsystem or pathway that their identifiers have in BiGG, VMH, KEGG or MetaCyc, so a group may be only a fragment of its pathway.

1. ATP phosphohydrolase (protein-secreting), EC 3.6.1.15, 3.6.1.3, 3.6.1.5
   ATP + H2O -> ADP + Phosphate + H+  (c0br)
   Genes: fig|6666666.1104739.peg.462

2. ATP:AMP phosphotransferase, EC 2.7.4.3
   ATP + AMP + H+ <-> 2 ADP  (c0br)
   Genes: fig|6666666.1104739.peg.930

3. 2 Deoxyguanosine 5 triphosphate oxydized thioredoxin 2 oxidoreductase, EC 1.17.4.2
   GTP + trdrd -> dGTP + H2O + trdox  (c0br)
   Genes: fig|6666666.1104739.peg.1235

4. Adenosine ribohydrolase, EC 3.2.2.1, 3.2.2.7, 3.2.2.8
   Adenosine + H2O <-> D-Ribose + Adenine  (c0br)
   Genes: fig|6666666.1104739.peg.650 or fig|6666666.1104739.peg.1461

5. Xanthosine ribohydrolase, EC 3.2.2.1, 3.2.2.8
   H2O + Xanthosine <-> XAN + D-Ribose  (c0br)
   Genes: fig|6666666.1104739.peg.650 or fig|6666666.1104739.peg.1461

6. Inosine ribohydrolase, EC 3.2.2.1, 3.2.2.2, 3.2.2.8
   Inosine + H2O <-> D-Ribose + HYXN  (c0br)
   Genes: fig|6666666.1104739.peg.650 or fig|6666666.1104739.peg.1461

7. Guanosine ribohydrolase, EC 3.2.2.1, 3.2.2.8
   H2O + Guanosine <-> D-Ribose + Guanine  (c0br)
   Genes: fig|6666666.1104739.peg.650 or fig|6666666.1104739.peg.1461

8. GMP diphosphate 5 phospho alpha D ribosyltransferase, EC 2.4.2.22, 2.4.2.7, 2.4.2.8
   Guanine + PRPP -> PPi + H+ + GMP  (c0br)
   Genes: fig|6666666.1104739.peg.867

9. ATP GMP phosphotransferase, EC 2.7.4.8
   ATP + H+ + GMP <-> ADP + GDP  (c0br)
   Genes: fig|6666666.1104739.peg.797 or fig|6666666.1104739.peg.797

10. Xanthosine-5'-phosphate:ammonia ligase (AMP-forming), EC 6.3.4.1, 6.3.5.2
   PPi + AMP + GMP + 3 H+ <-> ATP + XMP + NH3  (c0br)
   Genes: unknown gene

11. IMP:NAD+ oxidoreductase, EC 1.1.1.205
   H2O + NAD + IMP <-> NADH + H+ + XMP  (c0br)
   Genes: fig|6666666.1104739.peg.675

12. Guanine aminohydrolase, EC 3.5.4.3
   H2O + H+ + Guanine -> NH3 + XAN  (c0br)
   Genes: fig|6666666.1104739.peg.1575 or fig|6666666.1104739.peg.1576

13. XMP:pyrophosphate phosphoribosyltransferase, EC 2.4.2.22, 2.4.2.8
   PRPP + XAN -> XMP + PPi + H+  (c0br)
   Genes: fig|6666666.1104739.peg.867 or fig|6666666.1104739.peg.162

14. IMP diphosphate phospho D ribosyltransferase, EC 2.4.2.8
   PRPP + HYXN -> IMP + PPi + H+  (c0br)
   Genes: fig|6666666.1104739.peg.867

15. IMP:L-aspartate ligase (GDP-forming), EC 6.3.4.4
   L-Aspartate + IMP -> Phosphate + GDP + 2 H+ + Adenylosuccinate  (c0br)
   Genes: fig|6666666.1104739.peg.1804

16. N6 1 2 dicarboxyethylAMP AMP lyase fumarate forming, EC 4.3.2.2
   Adenylosuccinate <-> Fumarate + AMP  (c0br)
   Genes: fig|6666666.1104739.peg.818 or fig|6666666.1104739.peg.818

17. 1 5 Phosphoribosyl 5 amino 4 N succinocarboxamide imidazole AMP lyase, EC 4.3.2.2
   SAICAR <-> H+ + Fumarate + AICAR  (c0br)
   Genes: fig|6666666.1104739.peg.818 or fig|6666666.1104739.peg.818

18. 10 Formyltetrahydrofolate 5 phosphoribosyl 5 amino 4 imidazolecarboxamide formyltransferase, EC 2.1.2.3
   10-Formyltetrahydrofolate + AICAR <-> Tetrahydrofolate + FAICAR  (c0br)
   Genes: (fig|6666666.1104739.peg.292) and (fig|6666666.1104739.peg.292)

19. IMP 1,2-hydrolase (decyclizing), EC 2.1.2.3, 3.5.4.10
   H2O + IMP <-> FAICAR  (c0br)
   Genes: (fig|6666666.1104739.peg.292) and (fig|6666666.1104739.peg.292)

20. Inosine 5'-monophosphate phosphohydrolase, EC 3.1.3.5, 3.1.3.99
   H2O + IMP <-> Phosphate + Inosine  (c0br)

21. AMP diphosphate phospho D ribosyltransferase, EC 2.4.2.7, 2.4.2.8
   PRPP + Adenine -> PPi + AMP + H+  (c0br)
   Genes: fig|6666666.1104739.peg.288

22. 5 phosphoribosylamine diphosphate phospho alpha D ribosyltransferase glutamate amidating, EC 2.4.2.14
   H2O + L-Glutamine + PRPP -> 5-Phosphoribosylamine + PPi + L-Glutamate + H+  (c0br)
   Genes: fig|6666666.1104739.peg.768 or fig|6666666.1104739.peg.488

23. 5-Phospho-D-ribosylamine:glycine ligase (ADP-forming), EC 6.3.4.13
   ATP + Glycine + 5-Phosphoribosylamine -> GAR + ADP + Phosphate + H+  (c0br)
   Genes: fig|6666666.1104739.peg.766 or fig|6666666.1104739.peg.595

24. ATP:(d)GMP phosphotransferase, EC 2.7.4.12, 2.7.4.8
   dGMP + ATP + H+ <-> dGDP + ADP  (c0br)
   Genes: fig|6666666.1104739.peg.797 or fig|6666666.1104739.peg.797

25. ADPribose ribophosphohydrolase, EC 3.6.1.-, 3.6.1.13, 3.6.1.21
   ADPribose + H2O -> AMP + 2 H+ + ribose-5-phosphate  (c0br)
   Genes: fig|6666666.1104739.peg.1842 or fig|6666666.1104739.peg.150

26. ATP GTP 3 diphosphotransferase, EC 2.7.6.5
   ATP + GTP <-> Guanosine 5'-triphosphate,3'-diphosphate + AMP + 2 H+  (c0br)
   Genes: fig|6666666.1104739.peg.470 or fig|6666666.1104739.peg.506

27. Guanosine 3'-diphosphate 5'-triphosphate 5'-phosphohydrolase, EC 3.6.1.11, 3.6.1.40
   H2O + Guanosine 5'-triphosphate,3'-diphosphate -> Phosphate + H+ + Guanosine 3',5'-bis(diphosphate)  (c0br)

28. guanosine 3 5 bisdiphosphate 3 diphosphohydrolase, EC 3.1.7.2
   Guanosine 3',5'-bis(diphosphate) + H2O -> GDP + PPi  (c0br)
   Genes: fig|6666666.1104739.peg.470

29. ATP diphosphate lyase cyclizing 3 5 cyclic AMP forming, EC 4.6.1.1
   ATP -> cAMP + PPi + H+  (c0br)
   Genes: fig|6666666.1104739.peg.1006 or fig|6666666.1104739.peg.1005 or fig|6666666.1104739.peg.1007 or fig|6666666.1104739.peg.1006 or fig|6666666.1104739.peg.1007 or fig|6666666.1104739.peg.1005

30. ATP dAMP phosphotransferase, EC 2.7.4.11, 2.7.4.3
   dAMP + ATP + H+ <-> ADP + dADP  (c0br)
   Genes: fig|6666666.1104739.peg.930

31. 5 Phosphoribosylformylglycinamide L glutamine amido ligase ADP forming, EC 6.3.5.3
   N-Formyl-GAR + H2O + ATP + L-Glutamine -> ADP + Phosphate + L-Glutamate + H+ + 5'-Phosphoribosylformylglycinamidine  (c0br)
   Genes: unknown gene and (fig|6666666.1104739.peg.780) and (fig|6666666.1104739.peg.780)

32. 2 Formamido N1 5 phosphoribosylacetamidine cyclo ligase ADP forming, EC 6.3.3.1
   5'-Phosphoribosylformylglycinamidine + ATP <-> AIR + ADP + Phosphate + H+  (c0br)
   Genes: fig|6666666.1104739.peg.767 or fig|6666666.1104739.peg.767

33. 5-amino-1-(5-phospho-D-ribosyl)imidazole:carbon-dioxide ligase (ADP-forming), EC 6.3.4.18
   ATP + H2CO3 + AIR -> ADP + Phosphate + 2 H+ + 5-phosphoribosyl-5-carboxyaminoimidazole  (c0br)

34. 5-carboxyamino-1-(5-phospho-D-ribosyl)imidazole carboxymutase, EC 5.4.99.18
   5-phosphoribosyl-5-carboxyaminoimidazole + H+ <-> 5'-Phosphoribosyl-4-carboxy-5-aminoimidazole  (c0br)

35. 1 5 Phosphoribosyl 5 amino 4 carboxyimidazole L aspartate ligase ADP forming, EC 6.3.2.6
   5'-Phosphoribosyl-4-carboxy-5-aminoimidazole + ATP + L-Aspartate -> SAICAR + ADP + Phosphate + H+  (c0br)
   Genes: fig|6666666.1104739.peg.781 or fig|6666666.1104739.peg.767

36. ATP:adenosine 5'-phosphotransferase, EC 2.7.1.20, 2.7.1.74
   ATP + Adenosine <-> ADP + AMP + H+  (c0br)
   Genes: fig|6666666.1104739.peg.143

37. 5-Hydroxyisourate amidohydrolase, EC 3.5.2.17
   H2O + 5-Hydroxyisourate -> H+ + 5-Hydroxy-2-oxo-4-ureido-2,5-dihydro-1H-imidazole-5-carboxylate  (c0br)
   Genes: fig|6666666.1104739.peg.243

38. rxn04457
   5-Hydroxy-2-oxo-4-ureido-2,5-dihydro-1H-imidazole-5-carboxylate -> (R)-Allantoin + CO2  (c0br)
   Genes: unknown gene

39. Deoxyadenosine aminohydrolase, EC 3.5.4.4
   Deoxyadenosine + H2O + H+ -> Deoxyinosine + NH3  (c0br)
   Genes: fig|6666666.1104739.peg.1576

40. Adenosine aminohydrolase, EC 3.5.4.4
   H2O + H+ + Adenosine -> NH3 + Inosine  (c0br)
   Genes: fig|6666666.1104739.peg.1576

41. 2 Deoxyadenosine 5 triphosphate oxydized thioredoxin 2 oxidoreductase, EC 1.17.4.2
   ATP + trdrd -> H2O + dATP + trdox  (c0br)
   Genes: fig|6666666.1104739.peg.1235

42. ATP GDP phosphotransferase, EC 2.7.4.6
   ATP + GDP <-> GTP + ADP  (c0br)
   Genes: unknown gene

43. ATP:carbamate phosphotransferase, EC 2.7.2.2
   ATP + CO2 + NH3 <-> ADP + 2 H+ + Carbamoylphosphate  (c0br)

44. ATP phosphohydrolase (protein-secreting), EC 3.6.1.15, 3.6.1.3, 3.6.1.5
   ATP + H2O -> ADP + Phosphate + H+  (c0lr)
   Genes: fig|6666666.1104740.peg.1989 or fig|6666666.1104740.peg.791

45. guanosine 3 5 bisdiphosphate 3 diphosphohydrolase, EC 3.1.7.2
   Guanosine 3',5'-bis(diphosphate) + H2O -> GDP + PPi  (c0lr)
   Genes: fig|6666666.1104740.peg.841

46. ATP:AMP phosphotransferase, EC 2.7.4.3
   ATP + AMP + H+ <-> 2 ADP  (c0lr)
   Genes: fig|6666666.1104740.peg.1587

47. 2 Deoxyguanosine 5 triphosphate oxydized thioredoxin 2 oxidoreductase, EC 1.17.4.2
   GTP + trdrd -> dGTP + H2O + trdox  (c0lr)
   Genes: fig|6666666.1104740.peg.1937

48. dGTP triphosphohydrolase, EC 3.1.5.1
   H2O + dGTP <-> Triphosphate + Deoxyguanosine  (c0lr)
   Genes: fig|6666666.1104740.peg.1216

49. ATP:deoxyguanosine 5'-phosphotransferase, EC 2.7.1.113
   Deoxyguanosine + ATP <-> dGMP + ADP + H+  (c0lr)
   Genes: ((fig|6666666.1104740.peg.1838 or fig|6666666.1104740.peg.1724) and (fig|6666666.1104740.peg.1838 or fig|6666666.1104740.peg.1724)) or fig|6666666.1104740.peg.1838 or fig|6666666.1104740.peg.1724

50. ATP:(d)GMP phosphotransferase, EC 2.7.4.12, 2.7.4.8
   ATP + H+ + dGMP <-> dGDP + ADP  (c0lr)
   Genes: fig|6666666.1104740.peg.900 or fig|6666666.1104740.peg.900

51. Adenosine ribohydrolase, EC 3.2.2.1, 3.2.2.7, 3.2.2.8
   Adenosine + H2O <-> D-Ribose + Adenine  (c0lr)
   Genes: fig|6666666.1104740.peg.340 or fig|6666666.1104740.peg.846 or fig|6666666.1104740.peg.36

52. Xanthosine ribohydrolase, EC 3.2.2.1, 3.2.2.8
   H2O + Xanthosine <-> XAN + D-Ribose  (c0lr)
   Genes: fig|6666666.1104740.peg.340 or fig|6666666.1104740.peg.846

53. Inosine ribohydrolase, EC 3.2.2.1, 3.2.2.2, 3.2.2.8
   Inosine + H2O <-> D-Ribose + HYXN  (c0lr)
   Genes: fig|6666666.1104740.peg.846 or fig|6666666.1104740.peg.340

54. Guanosine ribohydrolase, EC 3.2.2.1, 3.2.2.8
   H2O + Guanosine <-> D-Ribose + Guanine  (c0lr)
   Genes: fig|6666666.1104740.peg.846 or fig|6666666.1104740.peg.340

55. GMP diphosphate 5 phospho alpha D ribosyltransferase, EC 2.4.2.22, 2.4.2.7, 2.4.2.8
   Guanine + PRPP -> PPi + H+ + GMP  (c0lr)
   Genes: fig|6666666.1104740.peg.2043

56. inosine 5 phosphate NADP plus oxidoreductase aminating, EC 1.6.6.8, 1.7.1.7
   GMP + NADPH + 2 H+ -> NADP + NH3 + IMP  (c0lr)
   Genes: fig|6666666.1104740.peg.1861

57. IMP:L-aspartate ligase (GDP-forming), EC 6.3.4.4
   GTP + L-Aspartate + IMP -> Phosphate + GDP + 2 H+ + Adenylosuccinate  (c0lr)
   Genes: fig|6666666.1104740.peg.559

58. N6 1 2 dicarboxyethylAMP AMP lyase fumarate forming, EC 4.3.2.2
   Adenylosuccinate <-> AMP + Fumarate  (c0lr)
   Genes: fig|6666666.1104740.peg.1835 or fig|6666666.1104740.peg.1835

59. 1 5 Phosphoribosyl 5 amino 4 N succinocarboxamide imidazole AMP lyase, EC 4.3.2.2
   SAICAR <-> H+ + Fumarate + AICAR  (c0lr)
   Genes: fig|6666666.1104740.peg.1835 or fig|6666666.1104740.peg.1835

60. 10 Formyltetrahydrofolate 5 phosphoribosyl 5 amino 4 imidazolecarboxamide formyltransferase, EC 2.1.2.3
   10-Formyltetrahydrofolate + AICAR <-> Tetrahydrofolate + FAICAR  (c0lr)
   Genes: (fig|6666666.1104740.peg.1016) and (fig|6666666.1104740.peg.1016)

61. 10 Formyltetrahydrofolate 5 phosphoribosylglycinamide formyltransferase, EC 2.1.2.2
   10-Formyltetrahydrofolate + GAR <-> H+ + Tetrahydrofolate + N-Formyl-GAR  (c0lr)
   Genes: fig|6666666.1104740.peg.1015 or fig|6666666.1104740.peg.1015

62. 5 Phosphoribosylformylglycinamide L glutamine amido ligase ADP forming, EC 6.3.5.3
   H2O + ATP + L-Glutamine + N-Formyl-GAR -> ADP + Phosphate + L-Glutamate + H+ + 5'-Phosphoribosylformylglycinamidine  (c0lr)
   Genes: (fig|6666666.1104740.peg.1011) and (fig|6666666.1104740.peg.1010) and (fig|6666666.1104740.peg.1012)

63. 2 Formamido N1 5 phosphoribosylacetamidine cyclo ligase ADP forming, EC 6.3.3.1
   5'-Phosphoribosylformylglycinamidine + ATP <-> AIR + ADP + Phosphate + H+  (c0lr)
   Genes: fig|6666666.1104740.peg.1014 or fig|6666666.1104740.peg.1014

64. 5-amino-1-(5-phospho-D-ribosyl)imidazole:carbon-dioxide ligase (ADP-forming), EC 6.3.4.18
   ATP + H2CO3 + AIR -> 5-phosphoribosyl-5-carboxyaminoimidazole + ADP + Phosphate + 2 H+  (c0lr)

65. 5-carboxyamino-1-(5-phospho-D-ribosyl)imidazole carboxymutase, EC 5.4.99.18
   5'-Phosphoribosyl-4-carboxy-5-aminoimidazole <-> H+ + 5-phosphoribosyl-5-carboxyaminoimidazole  (c0lr)

66. IMP 1,2-hydrolase (decyclizing), EC 2.1.2.3, 3.5.4.10
   H2O + IMP <-> FAICAR  (c0lr)
   Genes: (fig|6666666.1104740.peg.1016) and (fig|6666666.1104740.peg.1016)

67. IMP:NAD+ oxidoreductase, EC 1.1.1.205
   H2O + NAD + IMP <-> NADH + H+ + XMP  (c0lr)
   Genes: fig|6666666.1104740.peg.694

68. Xanthosine 5'-phosphate phosphohydrolase, EC 3.1.3.5
   H2O + XMP <-> Phosphate + Xanthosine  (c0lr)

69. Xanthosine-5'-phosphate:ammonia ligase (AMP-forming), EC 6.3.4.1, 6.3.5.2
   ATP + NH3 + XMP -> PPi + AMP + 3 H+ + GMP  (c0lr)

70. ATP GMP phosphotransferase, EC 2.7.4.8
   ATP + H+ + GMP <-> ADP + GDP  (c0lr)
   Genes: fig|6666666.1104740.peg.900 or fig|6666666.1104740.peg.900

71. IMP diphosphate phospho D ribosyltransferase, EC 2.4.2.8
   PRPP + HYXN -> IMP + PPi + H+  (c0lr)
   Genes: fig|6666666.1104740.peg.2043

72. hypoxanthine:NAD+ oxidoreductase, EC 1.17.1.4
   H2O + NAD + HYXN <-> NADH + H+ + XAN  (c0lr)

73. XMP:pyrophosphate phosphoribosyltransferase, EC 2.4.2.22, 2.4.2.8
   PRPP + XAN -> XMP + PPi + H+  (c0lr)
   Genes: fig|6666666.1104740.peg.2043 or fig|6666666.1104740.peg.1192

74. AMP diphosphate phospho D ribosyltransferase, EC 2.4.2.7, 2.4.2.8
   PRPP + Adenine <-> PPi + AMP + H+  (c0lr)
   Genes: fig|6666666.1104740.peg.1094

75. Adenine aminohydrolase, EC 3.5.4.2
   H2O + H+ + Adenine -> NH3 + HYXN  (c0lr)

76. 5 phosphoribosylamine diphosphate phospho alpha D ribosyltransferase glutamate amidating, EC 2.4.2.14
   H2O + L-Glutamine + PRPP -> 5-Phosphoribosylamine + PPi + L-Glutamate + H+  (c0lr)
   Genes: fig|6666666.1104740.peg.1013

77. 5-Phospho-D-ribosylamine:glycine ligase (ADP-forming), EC 6.3.4.13
   ATP + Glycine + 5-Phosphoribosylamine -> ADP + Phosphate + H+ + GAR  (c0lr)
   Genes: fig|6666666.1104740.peg.1017

78. 1 5 Phosphoribosyl 5 amino 4 carboxyimidazole L aspartate ligase ADP forming, EC 6.3.2.6
   5'-Phosphoribosyl-4-carboxy-5-aminoimidazole + ATP + L-Aspartate -> SAICAR + ADP + Phosphate + H+  (c0lr)
   Genes: fig|6666666.1104740.peg.1009 or fig|6666666.1104740.peg.1014

79. ADPribose ribophosphohydrolase, EC 3.6.1.-, 3.6.1.13, 3.6.1.21
   ADPribose + H2O -> AMP + 2 H+ + ribose-5-phosphate  (c0lr)
   Genes: fig|6666666.1104740.peg.316

80. ATP:deoxyadenosine 5'-phosphotransferase, EC 2.7.1.76
   Deoxyadenosine + ATP <-> dAMP + ADP + H+  (c0lr)
   Genes: (fig|6666666.1104740.peg.1724 or fig|6666666.1104740.peg.1838) and (fig|6666666.1104740.peg.1838 or fig|6666666.1104740.peg.1724)

81. ATP dAMP phosphotransferase, EC 2.7.4.11, 2.7.4.3
   ATP + H+ + dAMP <-> ADP + dADP  (c0lr)
   Genes: fig|6666666.1104740.peg.1587

82. 2 Deoxyadenosine 5 diphosphate oxidized thioredoxin 2 oxidoreductase, EC 1.17.4.1
   ADP + trdrd -> H2O + dADP + trdox  (c0lr)
   Genes: (fig|6666666.1104740.peg.994 or fig|6666666.1104740.peg.995) and (fig|6666666.1104740.peg.996) and (fig|6666666.1104740.peg.997)

83. ATP GTP 3 diphosphotransferase, EC 2.7.6.5
   ATP + GTP <-> Guanosine 5'-triphosphate,3'-diphosphate + AMP + 2 H+  (c0lr)
   Genes: fig|6666666.1104740.peg.841 or fig|6666666.1104740.peg.1947

84. ATP diphosphate lyase cyclizing 3 5 cyclic AMP forming, EC 4.6.1.1
   ATP -> cAMP + PPi + H+  (c0lr)
   Genes: fig|6666666.1104740.peg.1894 or fig|6666666.1104740.peg.1894

85. ATP:adenosine 5'-phosphotransferase, EC 2.7.1.20, 2.7.1.74
   ATP + Adenosine <-> ADP + AMP + H+  (c0lr)
   Genes: fig|6666666.1104740.peg.1062

86. 2 Deoxyguanosine 5 diphosphate oxidized thioredoxin 2 oxidoreductase, EC 1.17.4.1
   GDP + trdrd -> H2O + dGDP + trdox  (c0lr)
   Genes: (fig|6666666.1104740.peg.994 or fig|6666666.1104740.peg.995) and (fig|6666666.1104740.peg.996) and (fig|6666666.1104740.peg.997)

87. 5-Hydroxyisourate amidohydrolase, EC 3.5.2.17
   H2O + 5-Hydroxyisourate -> H+ + 5-Hydroxy-2-oxo-4-ureido-2,5-dihydro-1H-imidazole-5-carboxylate  (c0lr)
   Genes: fig|6666666.1104740.peg.1306

88. rxn04457
   5-Hydroxy-2-oxo-4-ureido-2,5-dihydro-1H-imidazole-5-carboxylate -> (R)-Allantoin + CO2  (c0lr)
   Genes: unknown gene

89. 2 Deoxyadenosine 5 triphosphate oxydized thioredoxin 2 oxidoreductase, EC 1.17.4.2
   ATP + trdrd -> H2O + dATP + trdox  (c0lr)
   Genes: fig|6666666.1104740.peg.1937

90. ATP:carbamate phosphotransferase, EC 2.7.2.2
   ATP + CO2 + NH3 <-> ADP + 2 H+ + Carbamoylphosphate  (c0lr)

Subsystem: Purine metabolism